MAPK signaling pathway - yeast in Yarrowia lipolytica
Subsystem of v4.1.2 (JBiaggi/GECKO), a genome-scale metabolic model of Yarrowia lipolytica. It holds 19 reactions and 15 genes.

- 1.19048 prot_Q6CDD3 [cytoplasm] + UDP-D-glucose [cytoplasm] -> (1-3)-beta-D-glucan [cell envelope] + H+ [cytoplasm] + UDP [cytoplasm]. 1,3-beta-glucan synthase (EC 2.4.1.34), encoded by YALI0C01411g. PMID 7649185.
- 85.8337 prot_Q6C549 [cytoplasm] + UDP-D-glucose [cytoplasm] -> (1-3)-beta-D-glucan [cell envelope] + H+ [cytoplasm] + UDP [cytoplasm]. 1,3-beta-glucan synthase (EC 2.4.1.34), encoded by YALI0E21021g. PMID 7649185.
- 1.97438e-05 prot_Q6C3J7 + 2 hydrogen peroxide -> 2 H2O + oxygen in the cytoplasm. catalase (EC 1.11.1.6), encoded by YALI0E34265g. PMID 3536508.
- 1.95729e-05 prot_Q6C3H7 + 2 hydrogen peroxide -> 2 H2O + oxygen in the cytoplasm. catalase (EC 1.11.1.6), encoded by YALI0E34749g. PMID 3536508.
- 1.82422e-05 prot_Q6BZT7 + 2 hydrogen peroxide -> 2 H2O + oxygen in the cytoplasm. catalase (EC 1.11.1.6), encoded by YALI0F30987g. PMID 3536508.
- 1.97438e-05 prot_Q6C3J7 [cytoplasm] + 2 hydrogen peroxide [peroxisome] -> 2 H2O [peroxisome] + oxygen [peroxisome]. catalase (EC 1.11.1.6), encoded by YALI0E34265g. PMID 9931255.
- 1.95729e-05 prot_Q6C3H7 [cytoplasm] + 2 hydrogen peroxide [peroxisome] -> 2 H2O [peroxisome] + oxygen [peroxisome]. catalase (EC 1.11.1.6), encoded by YALI0E34749g. PMID 9931255.
- 1.82422e-05 prot_Q6BZT7 [cytoplasm] + 2 hydrogen peroxide [peroxisome] -> 2 H2O [peroxisome] + oxygen [peroxisome]. catalase (EC 1.11.1.6), encoded by YALI0F30987g. PMID 9931255.
- 0.0309537 prot_Q9UVF4 + dihydroxyacetone phosphate + H+ + NADH -> glycerol 3-phosphate + NAD in the cytoplasm. glycerol-3-phosphate dehydrogenase (NAD) (EC 1.1.1.8), encoded by YALI0B02948g. PMID 8196651. Reaction included due to orthology and bidirectional BLAST with S. cerevisiae gene, added by getModelFromHomology
- 0.0309537 prot_Q9UVF4 [cytoplasm] + dihydroxyacetone phosphate [mitochondrion] + H+ [mitochondrion] + NADH [mitochondrion] -> glycerol 3-phosphate [mitochondrion] + NAD [mitochondrion]. glycerol-3-phosphate dehydrogenase (NAD) (EC 1.1.1.8), encoded by YALI0B02948g. Reaction included due to orthology and bidirectional BLAST with S. cerevisiae gene, added by getModelFromHomology
- 2.85831 prot_Q6CFD7 + H+ + methylglyoxal + NADPH -> (S)-lactaldehyde + NADP(+) in the cytoplasm. L-lactaldehyde:NADP+ 1-oxidoreductase (EC 1.1.1.-, 1.1.1.21, 1.1.1.265, 1.1.1.283), encoded by YALI0B08052g. PMID 12722185.
- 2.82576 prot_Q6CBB9 + H+ + methylglyoxal + NADPH -> (S)-lactaldehyde + NADP(+) in the cytoplasm. L-lactaldehyde:NADP+ 1-oxidoreductase (EC 1.1.1.-, 1.1.1.21, 1.1.1.265, 1.1.1.283), encoded by YALI0C20251g. PMID 12722185.
- 2.85808 prot_Q6C9Z8 + H+ + methylglyoxal + NADPH -> (S)-lactaldehyde + NADP(+) in the cytoplasm. L-lactaldehyde:NADP+ 1-oxidoreductase (EC 1.1.1.-, 1.1.1.21, 1.1.1.265, 1.1.1.283), encoded by YALI0D07062g. PMID 12722185.
- 0.247413 prot_Q6C9X2 + H+ + methylglyoxal + NADPH -> (S)-lactaldehyde + NADP(+) in the cytoplasm. L-lactaldehyde:NADP+ 1-oxidoreductase (EC 1.1.1.-, 1.1.1.21, 1.1.1.265, 1.1.1.283), encoded by YALI0D07634g. PMID 12722185.
- 2.78164 prot_Q6C9S3 + H+ + methylglyoxal + NADPH -> (S)-lactaldehyde + NADP(+) in the cytoplasm. L-lactaldehyde:NADP+ 1-oxidoreductase (EC 1.1.1.-, 1.1.1.21, 1.1.1.265, 1.1.1.283), encoded by YALI0D08778g. PMID 12722185.
- 2.86512 prot_Q6C9F5 + H+ + methylglyoxal + NADPH -> (S)-lactaldehyde + NADP(+) in the cytoplasm. L-lactaldehyde:NADP+ 1-oxidoreductase (EC 1.1.1.-, 1.1.1.21, 1.1.1.265, 1.1.1.283), encoded by YALI0D11616g. PMID 12722185.
- 2.9804 prot_Q6C9C1 + H+ + methylglyoxal + NADPH -> (S)-lactaldehyde + NADP(+) in the cytoplasm. L-lactaldehyde:NADP+ 1-oxidoreductase (EC 1.1.1.-, 1.1.1.21, 1.1.1.265, 1.1.1.283), encoded by YALI0D12386g. PMID 12722185.
- 2.87352 prot_Q6C2C1 + H+ + methylglyoxal + NADPH -> (S)-lactaldehyde + NADP(+) in the cytoplasm. L-lactaldehyde:NADP+ 1-oxidoreductase (EC 1.1.1.-, 1.1.1.21, 1.1.1.265, 1.1.1.283), encoded by YALI0F09097g. PMID 12722185.
- 2.81941 prot_Q6C0G5 + H+ + methylglyoxal + NADPH -> (S)-lactaldehyde + NADP(+) in the cytoplasm. L-lactaldehyde:NADP+ 1-oxidoreductase (EC 1.1.1.-, 1.1.1.21, 1.1.1.265, 1.1.1.283), encoded by YALI0F24937g. PMID 12722185.

Genes: YALI0C01411g, YALI0E21021g, YALI0E34265g, YALI0E34749g, YALI0F30987g, YALI0B02948g, YALI0B08052g, YALI0C20251g, YALI0D07062g, YALI0D07634g, YALI0D08778g, YALI0D11616g, YALI0D12386g, YALI0F09097g, YALI0F24937g